One subsystem of AGORA2 Paenisporosarcina sp HGH0030, a genome-scale metabolic model of Paenisporosarcina sp HGH0030, version 2.01: 23 reactions and 24 genes.
Reactions are grouped by the subsystem they have in other AGORA2 strains.

1. Aldehyde Dehydrogenase (Acetaldehyde, NAD), EC 1.2.1.3, 1.2.1.5
   Acetaldehyde + H2O + NAD+ -> Acetate + 2 H+ + NADH  (cytoplasm)
   Genes: HMPREF1210_RS06800 or HMPREF1210_RS11055 or HMPREF1210_RS11225

2. Acetyl Coenzyme A Synthetase, EC 6.2.1.1
   Acetate + ATP + CoA -> Acetyl-CoA + AMP + Diphosphate  (cytoplasm)
   Genes: HMPREF1210_RS00400

3. pyruvate dehydrogenase (dihydrolipoamide) reversible, EC 2.3.1.12
   S-Acetyldihydrolipoamide + CoA <-> Acetyl-CoA + dihydrolipoamide  (cytoplasm)
   Genes: HMPREF1210_RS06475

4. pyruvate dehydrogenase (dihydrolipoamide dehydrogenase), EC 1.8.1.4
   dihydrolipoamide + NAD+ -> H+ + lipoamide + NADH  (cytoplasm)
   Genes: HMPREF1210_RS02330 or HMPREF1210_RS03665 or HMPREF1210_RS06470

5. Enolase, EC 4.2.1.11
   D-Glycerate 2-phosphate <-> H2O + Phosphoenolpyruvate  (cytoplasm)
   Genes: HMPREF1210_RS12595

6. Pyruvate Kinase, EC 2.7.1.40
   ADP + H+ + Phosphoenolpyruvate -> ATP + Pyruvate  (cytoplasm)
   Genes: HMPREF1210_RS00815

7. phosphoenolpyruvate synthase, EC 2.7.9.2
   ATP + H2O + Pyruvate -> AMP + 2 H+ + Phosphoenolpyruvate + phosphate  (cytoplasm)
   Genes: HMPREF1210_RS07175

8. glucose-1-phosphate adenylyltransferase, EC 2.7.7.27
   ATP + D-Glucose 1-phosphate + H+ -> ADP alpha-D-glucoside(2-) + Diphosphate  (cytoplasm)
   Genes: HMPREF1210_RS03980 and HMPREF1210_RS03975

9. Hexokinase (D-Glucose:ATP), EC 2.7.1.1, 2.7.1.2
   ATP + D-glucose -> ADP + D-Glucose 6-phosphate + H+  (cytoplasm)
   Genes: HMPREF1210_RS08100

10. alpha-D-Glucose 6-phosphate ketol-isomerase, EC 5.3.1.9
   D-Glucose 6-phosphate <-> beta-D-glucose 6-phosphate  (cytoplasm)
   Genes: HMPREF1210_RS14535

11. beta-D-Glucose 6-phosphate ketol-isomerase, EC 5.3.1.9
   beta-D-glucose 6-phosphate <-> D-Fructose 6-phosphate  (cytoplasm)
   Genes: HMPREF1210_RS14535

12. Phosphofructokinase, EC 2.7.1.11
   ATP + D-Fructose 6-phosphate -> ADP + D-Fructose 1,6-bisphosphate + H+  (cytoplasm)
   Genes: HMPREF1210_RS00810

13. Fructose-Bisphosphate Aldolase, EC 4.1.2.13
   D-Fructose 1,6-bisphosphate <-> Dihydroxyacetone phosphate + Glyceraldehyde 3-phosphate  (cytoplasm)
   Genes: HMPREF1210_RS08665

14. Triose-Phosphate Isomerase, EC 5.3.1.1
   Dihydroxyacetone phosphate <-> Glyceraldehyde 3-phosphate  (cytoplasm)
   Genes: HMPREF1210_RS12605

15. Glyceraldehyde-3-Phosphate Dehydrogenase, EC 1.2.1.12, 1.2.1.59
   Glyceraldehyde 3-phosphate + NAD+ + phosphate <-> 3-Phospho-D-glyceroyl phosphate + H+ + NADH  (cytoplasm)
   Genes: HMPREF1210_RS00885 or HMPREF1210_RS12615

16. Phosphoglycerate Kinase, EC 2.7.2.3
   3-Phospho-D-glycerate + ATP <-> 3-Phospho-D-glyceroyl phosphate + ADP  (cytoplasm)
   Genes: HMPREF1210_RS12610

17. Fructose-Bisphosphatase, EC 3.1.3.11
   D-Fructose 1,6-bisphosphate + H2O -> D-Fructose 6-phosphate + phosphate  (cytoplasm)
   Genes: HMPREF1210_RS08650

18. Glucose-6-Phosphate Isomerase, EC 5.3.1.9
   D-Glucose 6-phosphate <-> D-Fructose 6-phosphate  (cytoplasm)
   Genes: HMPREF1210_RS14535

19. Phosphoglucomutase, EC 5.4.2.2, 5.4.2.5, 5.4.2.8
   D-Glucose 1-phosphate <-> D-Glucose 6-phosphate  (cytoplasm)
   Genes: HMPREF1210_RS13205

20. ATPD-glucose 6-phosphotransferase, EC 2.7.1.1
   ATP + beta D-glucose -> ADP + beta-D-glucose 6-phosphate + H+  (cytoplasm)
   Genes: HMPREF1210_RS08100

21. Phosphofructokinase, EC 2.7.1.11
   ATP + D-Tagatose 6-phosphate -> ADP + H+ + D-Tagatose 1,6-biphosphate  (cytoplasm)
   Genes: HMPREF1210_RS00810

22. Phosphoglycerate Mutase, EC 5.4.2.1, 5.4.2.11, 5.4.2.12
   D-Glycerate 2-phosphate <-> 3-Phospho-D-glycerate  (cytoplasm)
   Genes: HMPREF1210_RS12600

23. D-Glyceraldehyde:NAD+ Oxidoreductase Ec:1.2.1.3
   D-Glyceraldehyde + H2O + NAD+ <-> D-glycerate + 2 H+ + NADH  (cytoplasm)
   Genes: HMPREF1210_RS11225 or HMPREF1210_RS06800 or HMPREF1210_RS11055

Genes: HMPREF1210_RS00400, HMPREF1210_RS06800, HMPREF1210_RS11055, HMPREF1210_RS11225, HMPREF1210_RS12595, HMPREF1210_RS08665, HMPREF1210_RS08650, HMPREF1210_RS14535, HMPREF1210_RS00885, HMPREF1210_RS12615, HMPREF1210_RS03980, HMPREF1210_RS03975, HMPREF1210_RS08100, HMPREF1210_RS06475, HMPREF1210_RS02330, HMPREF1210_RS03665, HMPREF1210_RS06470, HMPREF1210_RS00810, HMPREF1210_RS12610, HMPREF1210_RS12600, HMPREF1210_RS13205, HMPREF1210_RS07175, HMPREF1210_RS00815, HMPREF1210_RS12605

Subsystem: Glycolysis/gluconeogenesis